filtered-Reactions.tbl (DriesClose/Validation-PaRMMoSaHN): pyridine nucleotide cycling (plants)
Organism: an organism or community that the file does not name
8 reactions and 6 genes.

1. NAD+ phosphohydrolase, EC 3.6.1.23, 3.6.1.9, 3.6.1.19
   H2O + NAD => 2 H+ + AMP + Nicotinamide ribonucleotide  (cytosol)
   Genes: OCPOBL_10975 or OCPOBL_10980

2. deamido-NAD+:ammonia ligase (AMP-forming), EC 6.3.5.1
   NH3 + ATP + Deamido-NAD => 2 H+ + NAD + AMP + PPi  (cytosol)
   Genes: OCPOBL_24195

3. Deamido-NAD+:L-glutamine amido-ligase (AMP-forming), EC 6.3.5.1
   H2O + ATP + L-Glutamine + Deamido-NAD => 2 H+ + NAD + L-Glutamate + AMP + PPi  (cytosol)
   Genes: OCPOBL_24195

4. Uridine ribohydrolase, EC 3.2.2.3
   H2O + Uridine <=> Uracil + D-Ribose  (cytosol)
   Genes: OCPOBL_08565 or OCPOBL_25290

5. Uridine ribohydrolase, EC 3.2.2.3
   H2O + Uridine <=> Uracil + beta-D-Ribofuranose  (cytosol)
   Genes: OCPOBL_08565 or OCPOBL_25290

6. Nicotinate D-ribonucleotide:diphosphate phosphoribosyltransferase, EC 6.3.4.21, 2.4.2.11
   PRPP + Niacin => PPi + Nicotinate ribonucleotide  (cytosol)
   Genes: OCPOBL_20285

7. Deamino-NAD+ nucleotidohydrolase, EC 3.6.1.23, 3.6.1.9, 3.6.1.19
   H2O + Deamido-NAD => 2 H+ + AMP + Nicotinate ribonucleotide  (cytosol)
   Genes: OCPOBL_10975 or OCPOBL_10980

8. nicotinic acid mononucleotide pyrophosphorylase, EC 6.3.4.21, 2.4.2.11
   H2O + ATP + PRPP + Niacin => H+ + ADP + Phosphate + PPi + Nicotinate ribonucleotide  (cytosol)
   Genes: OCPOBL_20285

Genes: OCPOBL_10975, OCPOBL_10980, OCPOBL_24195, OCPOBL_08565, OCPOBL_25290, OCPOBL_20285